Path2Models BMID000000141453: Reactions with no subsystem (part 1 of 5)
Organism: Mycobacterium leprae (strain Br4923)
708 reactions and 253 genes.

1. Cystathionine L-homocysteine-lyase (deaminating) (MNXR14767_i), EC 4.4.1.8
   H2O + cystathionine ⇌ homocysteine zwitterion + NH4(+) + pyruvate  (intracellular)
   Genes: MLBr_01794

2. MNXR2930_i, EC 2.1.1.10
   H(+) + 2 L-methionine zwitterion ⇌ S-methyl-L-methionine zwitterion + homocysteine zwitterion  (intracellular)
   Genes: MetaCyc_GJP6_978_MONOMER or MetaCyc_GJP6_1507_MONOMER

3. MNXR24226_i
   H(+) + NH4(+) ⇌ NH4(+)  (intracellular)

4. MNXR62931_i, EC 1.4.3.19
   H(+) + 2-iminoacetate + H2O ⇌ NH4(+) + glyoxylate  (intracellular)

5. glycine:NAD+ oxidoreductase (deaminating) (MNXR7278_i), EC 1.4.1.1, 1.4.1.10
   H2O + glycine + NAD(+) ⇌ H(+) + NADH(2-) + NH4(+) + glyoxylate  (intracellular)
   Genes: MetaCyc_GJP6_2115_MONOMER

6. MNXR3074_i, EC 4.1.3.1
   D-threo-isocitrate(3-) ⇌ succinate(2-) + glyoxylate  (intracellular)
   Genes: MetaCyc_GJP6_2028_MONOMER

7. succinate:acceptor oxidoreductase (MNXR56677_i), EC 1.3.99.1
   AH2 + fumarate(2-) ⇌ succinate(2-) + an oxidized electron acceptor  (intracellular)
   Genes: MLBr_00696 or MLBr_00697 or MLBr_00698 or MLBr_00699 or MetaCyc_GJP6_711_MONOMER or MetaCyc_GJP6_712_MONOMER

8. ammonia monooxygenase (MNXR61178_i), EC 1.14.99.39
   H2O + hydroxylamine + an oxidized electron acceptor ⇌ NH4(+) + AH2 + dioxygen  (intracellular)

9. MNXR62678_i, EC 1.3.99.-
   3-oxo-23,24-bisnorchol-4-en-22-oyl-CoA + an oxidized electron acceptor ⇌ 3-oxo-23,24-bisnorchol-4,17(20)-dien-22-oyl-CoA + AH2  (intracellular)
   Genes: MetaCyc_GJP6_752_MONOMER

10. MNXR22339_i, EC 4.2.1.-
   3-oxo-23,24-bisnorchol-4,17(20)-dien-22-oyl-CoA + H2O ⇌ 3-oxo-23,24-bisnorchol-4-en-17-ol-22-oyl-CoA  (intracellular)

11. MNXR62679_i, EC 2.3.1.-
   androstenedione + propanoyl-CoA ⇌ 3-oxo-23,24-bisnorchol-4-en-17-ol-22-oyl-CoA  (intracellular)

12. MNXR62673_i, EC 1.3.99.-
   3-oxochol-4-en-24-oyl-CoA + an oxidized electron acceptor ⇌ 3-oxochol-4,22-dien-24-oyl-CoA + AH2  (intracellular)

13. MNXR22323_i, EC 4.2.1.-
   3-oxochol-4,22-dien-24-oyl-CoA + H2O ⇌ 22-hydroxy-3-oxochol-4-en-24-oyl-CoA  (intracellular)

14. MNXR22324_i, EC 1.1.1.35
   H(+) + NADH(2-) + 3,22-dioxochol-4-en-24-oyl-CoA ⇌ NAD(+) + 22-hydroxy-3-oxochol-4-en-24-oyl-CoA  (intracellular)
   Genes: MetaCyc_GJP6_2515_MONOMER

15. 2-Propyn-1-al:NAD+ oxidoreductase (MNXR15207_i), EC 1.2.1.3
   H2O + prop-2-ynal + NAD(+) ⇌ 2 H(+) + NADH(2-) + propynoate  (intracellular)
   Genes: MLBr_02639

16. pyruvate:NAD+ 2-oxidoreductase (CoA-acetylating) (MNXR4132_i), EC 1.2.1.-, 1.2.1.51, 1.2.4.1, 1.8.1.4, 2.3.1.12
   CoA + pyruvate + NAD(+) ⇌ NADH(2-) + CO(2) + acetyl-CoA(4-)  (intracellular)
   Genes: MLBr_01651 or MLBr_02387 or MetaCyc_GJP6_1685_MONOMER

17. Acetyl-CoA:carbon-dioxide ligase (ADP-forming) (MNXR48676_i), EC 6.4.1.2
   acetyl-CoA(4-) + Carboxybiotin-carboxyl-carrier protein ⇌ malonyl-CoA(5-) + Holo-[carboxylase]  (intracellular)
   Genes: MLBr_00726

18. biotin-carboxyl-carrier-protein:carbon-dioxide ligase (ADP-forming) (MNXR48675_i), EC 6.3.4.14
   ATP + bicarbonate + Holo-[carboxylase] ⇌ Carboxybiotin-carboxyl-carrier protein + ADP + phosphate  (intracellular)
   Genes: MLBr_00726

19. MNXR22325_i, EC 2.3.1.16
   CoA + 3,22-dioxochol-4-en-24-oyl-CoA ⇌ acetyl-CoA(4-) + 3-oxo-23,24-bisnorchol-4-en-22-oyl-CoA  (intracellular)
   Genes: MetaCyc_GJP6_2206_MONOMER

20. MNXR63000_i
   H(+) + CoA + H2O + N-acetylglutaminylglutamine ⇌ acetyl-CoA(4-) + 2 L-glutamine zwitterion  (intracellular)

21. MNXR62625_i, EC 2.3.1.9
   CoA + β-ketovaleryl-CoA ⇌ acetyl-CoA(4-) + propanoyl-CoA  (intracellular)
   Genes: MetaCyc_GJP6_1179_MONOMER or MetaCyc_GJP6_2206_MONOMER or MetaCyc_GJP6_2620_MONOMER

22. MNXR62672_i, EC 2.3.1.176
   CoA + 3,24-dioxocholest-4-en-26-oyl-CoA ⇌ 3-oxochol-4-en-24-oyl-CoA + propanoyl-CoA  (intracellular)
   Genes: MetaCyc_GJP6_2206_MONOMER

23. MNXR62675_i, EC 1.2.1.-
   H(+) + NADH(2-) + propanoyl-CoA ⇌ CoA + NAD(+) + propanal  (intracellular)

24. 2-Oxoglutarate dehydrogenase complex (MNXR595_i), EC 1.2.1.52, 1.2.4.2, 1.8.1.4, 2.3.1.61
   CoA + 2-oxoglutarate + NAD(+) ⇌ NADH(2-) + CO(2) + succinyl-CoA(5-)  (intracellular)
   Genes: MLBr_00861 or MLBr_02387

25. 2-oxoglutarate:[dihydrolipoyllysine-residue succinyltransferase]-lipoyllysine 2-oxidoreductase (decarboxylating, acceptor-succinylating) (MNXR48458_i), EC 1.2.4.2
   2 H(+) + 2-oxoglutarate + Enzyme N6-(lipoyl)lysine ⇌ CO(2) + [Dihydrolipoyllysine-residue succinyltransferase] S-succinyldihydrolipoyllysine  (intracellular)
   Genes: MLBr_00861 or MLBr_02387

26. RXN-13158.c (MNXR5662_i), EC 1.1.1.85
   NAD(+) + (2R,3S)-3-isopropylmalate(2-) ⇌ NADH(2-) + CO(2) + 4-methyl-2-oxopentanoate  (intracellular)
   Genes: MLBr_01691 or MetaCyc_GJP6_1727_MONOMER

27. MNXR63219_i
   H(+) + a 2(R)-hydroperoxy fatty acid ⇌ CO(2) + H2O + fatty aldehyde  (intracellular)

28. MNXR64144_i, EC 1.2.1.-
   H2O + fatty aldehyde + NAD(+) ⇌ 2 H(+) + NADH(2-) + a 2,3,4-saturated fatty acid  (intracellular)

29. MNXR64197_i, EC 3.1.2.2
   H2O + a 2,3,4-saturated fatty acyl CoA ⇌ H(+) + CoA + a 2,3,4-saturated fatty acid  (intracellular)

30. MNXR61858_i, EC 6.2.1.3
   diphosphate(3-) + AMP + a 2,3,4-saturated fatty acyl CoA ⇌ CoA + ATP + a 2,3,4-saturated fatty acid  (intracellular)
   Genes: MetaCyc_GJP6_103_MONOMER or MetaCyc_GJP6_138_MONOMER or MetaCyc_GJP6_140_MONOMER or MetaCyc_GJP6_144_MONOMER or MetaCyc_GJP6_251_MONOMER or MetaCyc_GJP6_496_MONOMER or MetaCyc_GJP6_904_MONOMER or MetaCyc_GJP6_1068_MONOMER or MetaCyc_GJP6_1256_MONOMER or MetaCyc_GJP6_1375_MONOMER or MetaCyc_GJP6_2037_MONOMER or MetaCyc_GJP6_2411_MONOMER or MetaCyc_GJP6_2602_MONOMER or MetaCyc_GJP6_2718_MONOMER

31. L-Histidinol:NAD+ oxidoreductase (MNXR2968_i), EC 1.1.1.23
   3 H(+) + 2 NADH(2-) + L-histidine zwitterion ⇌ L-histidinol(1+) + H2O + 2 NAD(+)  (intracellular)
   Genes: MLBr_01257 or MetaCyc_GJP6_1280_MONOMER

32. (S)-3-methyl-2-oxopentanoate:NAD+ 2-oxidoreductase (CoA-methylbutanoylating) (MNXR32040_i), EC 1.2.1.-, 1.2.1.25
   CoA + (S)-3-methyl-2-oxovalerate + NAD(+) ⇌ NADH(2-) + CO(2) + 2-methylbutanoyl-CoA  (intracellular)
   Genes: MetaCyc_GJP6_878_MONOMER

33. MNXR37192_i, EC 2.3.1.168
   2-methylbutanoyl-CoA + an [apo BCAA dehydrogenase E2 protein] N6-dihydrolipoyl-L-lysine ⇌ [lipoamide acyltransferase] N6-S-[2-methylbutanoyl]dihydrolipoyl-L-lysine + CoA  (intracellular)

34. MNXR20554_i, EC 1.2.4.4
   (S)-3-methyl-2-oxovalerate + an [apo BCAA dehydrogenase E2 protein] N6-lipoyl-L-lysine ⇌ [lipoamide acyltransferase] N6-S-[2-methylbutanoyl]dihydrolipoyl-L-lysine + CO(2)  (intracellular)

35. MNXR22886_i, EC 4.1.1.72
   H(+) + 3-methyl-2-oxobutanoate ⇌ CO(2) + isobutyraldehyde  (intracellular)
   Genes: MetaCyc_GJP6_2211_MONOMER

36. MNXR22890_i, EC 1.1.1.1
   H(+) + NADH(2-) + isobutyraldehyde ⇌ isobutanol + NAD(+)  (intracellular)
   Genes: MetaCyc_GJP6_1766_MONOMER or MetaCyc_GJP6_1822_MONOMER or MetaCyc_GJP6_2096_MONOMER

37. MNXR61443_i, EC 1.1.1.178
   H(+) + NADH(2-) + 2-methylacetoacetyl-CoA(4-) ⇌ 2-methyl-3-hydroxybutyryl-CoA + NAD(+)  (intracellular)
   Genes: MetaCyc_GJP6_1845_MONOMER

38. MNXR64201_i, EC 4.2.1.17
   H2O + 2-methylbut-2-enoyl-CoA ⇌ 2-methyl-3-hydroxybutyryl-CoA  (intracellular)
   Genes: MetaCyc_GJP6_124_MONOMER or MetaCyc_GJP6_1263_MONOMER or MetaCyc_GJP6_1760_MONOMER or MetaCyc_GJP6_2162_MONOMER or MetaCyc_GJP6_2455_MONOMER or MetaCyc_GJP6_2553_MONOMER

39. MNXR62693_i, EC 1.2.1.-
   4 H(+) + NADH(2-) + 3-oxocholest-4-en-26-oate ⇌ 3-oxocholest-4-en-26-al + H2O + NAD(+)  (intracellular)
   Genes: MetaCyc_GJP6_2131_MONOMER

40. MNXR62694_i, EC 1.1.1.-
   H(+) + NADH(2-) + dioxygen + 3-oxocholest-4-en-26-ol ⇌ 3-oxocholest-4-en-26-al + 2 H2O + NAD(+)  (intracellular)
   Genes: MetaCyc_GJP6_2131_MONOMER

41. RXN66-479
   phytenal: C20H38O + NAD(+) + H2O ⇌ phytenate: C20H37O2 + NADH(2-) + 2 H(+)  (intracellular)

42. MNXR22349_i
   NADH(2-) + H2O ⇌ (6R)-6beta-hydroxy-1,4,5,6-tetrahydronicotinamide adenine dinucleotide  (intracellular)

43. MNXR22348_i
   NADH(2-) + H2O ⇌ (6S)-6beta-hydroxy-1,4,5,6-tetrahydronicotinamide adenine dinucleotide  (intracellular)

44. MNXR23954_i, EC 1.3.1.9
   H(+) + NADH(2-) + a trans hexadecenoyl-[acp] ⇌ a palmitoyl-[acp] + NAD(+)  (intracellular)

45. MNXR37887_i, EC 3.1.2.14
   H2O + a palmitoyl-[acp] ⇌ H(+) + palmitate + holo-[acyl-carrier protein]  (intracellular)

46. acyl-ACP:sn-glycerol-3-phosphate 1-O-acyltransferase (MNXR61130_i), EC 2.3.1.15
   sn-glycerol 3-phosphate(2-) + acyl-[acyl-carrier protein] ⇌ 1-acyl-sn-glycerol 3-phosphate + holo-[acyl-carrier protein]  (intracellular)
   Genes: MetaCyc_GJP6_1269_MONOMER

47. MNXR37885_i, EC 2.3.1.41
   CO(2) + a 3-oxo-palmitoyl-[acp] + holo-[acyl-carrier protein] ⇌ a myristoyl-[acp] + a malonyl-[acp]  (intracellular)

48. MNXR23953_i, EC 1.3.1.9
   H(+) + NADH(2-) + a trans tetradec-2-enoyl-[acp] ⇌ a myristoyl-[acp] + NAD(+)  (intracellular)

49. MNXR23880_i, EC 1.3.1.39
   H(+) + NADPH + a trans tetradec-2-enoyl-[acp] ⇌ NADP(+) + a myristoyl-[acp]  (intracellular)

50. MNXR63797_i, EC 2.3.1.41
   H(+) + a myristoyl-[acp] + malonyl-CoA ⇌ CoA + CO(2) + a 3-oxo-palmitoyl-[acp]  (intracellular)
   Genes: MetaCyc_GJP6_1213_MONOMER

51. MNXR23882_i, EC 1.1.1.100
   H(+) + NADPH + a 3-oxo-palmitoyl-[acp] ⇌ an (R)-3-hydroxypalmitoyl-[acp] + NADP(+)  (intracellular)
   Genes: MetaCyc_GJP6_1213_MONOMER or MetaCyc_GJP6_1845_MONOMER

52. MNXR20008_i, EC 4.2.1.59
   H2O + a trans hexadecenoyl-[acp] ⇌ an (R)-3-hydroxypalmitoyl-[acp]  (intracellular)
   Genes: MetaCyc_GJP6_1213_MONOMER

53. MNXR64079_i, EC 1.1.1.100
   H(+) + a cis,cis-delta17,29-3-oxo-C48:2-[acp] + NADPH ⇌ a cis,cis-delta17,29-3-hydroxyC48:2-[acp] + NADP(+)  (intracellular)
   Genes: MetaCyc_GJP6_1845_MONOMER

54. MNXR24568_i
   a cis,cis-delta17,29-3-hydroxyC48:2-[acp] ⇌ a trans-delta2-cis,cis-delta17,29-C48:3-[acp] + H2O  (intracellular)

55. MNXR64083_i, EC 1.3.1.-
   H(+) + NADH(2-) + a trans-delta2-cis,cis-delta17,29-C48:3-[acp] ⇌ a cis,cis-delta17,29-C48:2-[acp] + NAD(+)  (intracellular)

56. MNXR64087_i, EC 2.3.1.179
   a cis,cis-delta17,29-C48:2-[acp] + a malonyl-[acp] ⇌ a cis,cis-delta19,31-3-oxo-C50:2-[acp] + CO(2) + holo-[acyl-carrier protein]  (intracellular)

57. MNXR64091_i, EC 1.1.1.100
   H(+) + a cis,cis-delta19,31-3-oxo-C50:2-[acp] + NADPH ⇌ a cis,cis-delta19,31-3-hydroxyC50:2-[acp] + NADP(+)  (intracellular)
   Genes: MetaCyc_GJP6_1845_MONOMER

58. MNXR24411_i
   a cis,cis-delta19,31-3-hydroxyC50:2-[acp] ⇌ a trans-delta2-cis,cis-delta19,31-C50:3-[acp] + H2O  (intracellular)

59. MNXR64013_i, EC 1.3.1.-
   H(+) + NADH(2-) + a trans-delta2-cis,cis-delta19,31-C50:3-[acp] ⇌ a cis,cis-delta19,31-C50:2-[acp] + NAD(+)  (intracellular)

60. MNXR24530_i, EC 2.1.1.-
   a C52-α-meroacyl-[acp] ⇌ a cis,cis-delta19,31-C50:2-[acp]  (intracellular)

61. MNXR20704_i, EC 1.2.1.3
   H2O + octanal + NAD(+) ⇌ 2 H(+) + NADH(2-) + octanoate  (intracellular)
   Genes: MetaCyc_GJP6_2696_MONOMER

62. MNXR23952_i, EC 1.3.1.9
   H(+) + NADH(2-) + a trans dodec-2-enoyl-[acp] ⇌ a dodecanoyl-[acp] + NAD(+)  (intracellular)

63. MNXR23876_i, EC 1.3.1.39
   H(+) + NADPH + a trans dodec-2-enoyl-[acp] ⇌ NADP(+) + a dodecanoyl-[acp]  (intracellular)

64. MNXR63796_i, EC 2.3.1.41
   H(+) + a dodecanoyl-[acp] + malonyl-CoA ⇌ CoA + CO(2) + a 3-oxo-myristoyl-[acp]  (intracellular)
   Genes: MetaCyc_GJP6_1213_MONOMER

65. MNXR23878_i, EC 1.1.1.100
   H(+) + NADPH + a 3-oxo-myristoyl-[acp] ⇌ NADP(+) + an (3R)-3-hydroxymyristoyl-[acp]  (intracellular)
   Genes: MetaCyc_GJP6_1213_MONOMER or MetaCyc_GJP6_1845_MONOMER

66. MNXR23879_i, EC 4.2.1.59
   H2O + a trans tetradec-2-enoyl-[acp] ⇌ an (3R)-3-hydroxymyristoyl-[acp]  (intracellular)
   Genes: MetaCyc_GJP6_1213_MONOMER

67. MNXR64035_i, EC 1.1.1.100
   H(+) + a cis-delta9-3-oxo-C28:1-[acp] + NADPH ⇌ a cis-delta9-3-hydroxyC28:1-[acp] + NADP(+)  (intracellular)
   Genes: MetaCyc_GJP6_1845_MONOMER

68. MNXR24473_i
   a cis-delta9-3-hydroxyC28:1-[acp] ⇌ a trans-delta2-cis-delta9-C28:2-[acp] + H2O  (intracellular)

69. MNXR64042_i, EC 1.3.1.-
   H(+) + NADH(2-) + a trans-delta2-cis-delta9-C28:2-[acp] ⇌ a cis-delta9-C28:1-[acp] + NAD(+)  (intracellular)

70. MNXR64020_i, EC 2.3.1.41
   a cis-delta11-3-oxo-C30:1-[acp] + CO(2) + holo-[acyl-carrier protein] ⇌ a cis-delta9-C28:1-[acp] + a malonyl-[acp]  (intracellular)

71. MNXR37883_i, EC 2.3.1.41
   CO(2) + a 3-oxo-dodecanoyl-[acp] + holo-[acyl-carrier protein] ⇌ a decanoyl-[acp] + a malonyl-[acp]  (intracellular)

72. MNXR23951_i, EC 1.3.1.9
   H(+) + NADH(2-) + a trans-Δ2-decenoyl-[acp] ⇌ a decanoyl-[acp] + NAD(+)  (intracellular)

73. MNXR63795_i, EC 2.3.1.41
   H(+) + a decanoyl-[acp] + malonyl-CoA ⇌ CoA + CO(2) + a 3-oxo-dodecanoyl-[acp]  (intracellular)
   Genes: MetaCyc_GJP6_1213_MONOMER

74. MNXR23874_i, EC 1.1.1.100
   H(+) + NADPH + a 3-oxo-dodecanoyl-[acp] ⇌ a (R)-3-hydroxydodecanoyl-[acp] + NADP(+)  (intracellular)
   Genes: MetaCyc_GJP6_1213_MONOMER or MetaCyc_GJP6_1845_MONOMER

75. MNXR23875_i, EC 4.2.1.59
   H2O + a trans dodec-2-enoyl-[acp] ⇌ a (R)-3-hydroxydodecanoyl-[acp]  (intracellular)

76. MNXR64021_i, EC 1.1.1.100
   H(+) + a cis-delta11-3-oxo-C30:1-[acp] + NADPH ⇌ a cis-delta11-3-hydroxyC30:1-[acp] + NADP(+)  (intracellular)
   Genes: MetaCyc_GJP6_1845_MONOMER

77. MNXR24455_i
   a cis-delta11-3-hydroxyC30:1-[acp] ⇌ a trans-delta2-cis-delta11-C30:2-[acp] + H2O  (intracellular)

78. MNXR64032_i, EC 1.3.1.-
   H(+) + NADH(2-) + a trans-delta2-cis-delta11-C30:2-[acp] ⇌ a cis-delta11-C30:1-[acp] + NAD(+)  (intracellular)

79. MNXR64034_i, EC 2.3.1.41
   a cis-delta11-C30:1-[acp] + a malonyl-[acp] ⇌ a cis-delta13-3-oxo-C32:1-[acp] + CO(2) + holo-[acyl-carrier protein]  (intracellular)

80. MNXR64039_i, EC 1.1.1.100
   H(+) + a cis-delta13-3-oxo-C32:1-[acp] + NADPH ⇌ a cis-delta13-3-hydroxyC32:1-[acp] + NADP(+)  (intracellular)
   Genes: MetaCyc_GJP6_1845_MONOMER

81. MNXR24476_i
   a cis-delta13-3-hydroxyC32:1-[acp] ⇌ a trans-delta2-cis-delta13-C32:2-[acp] + H2O  (intracellular)

82. MNXR64044_i, EC 1.3.1.-
   H(+) + NADH(2-) + a trans-delta2-cis-delta13-C32:2-[acp] ⇌ a cis-delta13-C32:1-[acp] + NAD(+)  (intracellular)

83. MNXR64047_i, EC 2.3.1.41
   a cis-delta13-C32:1-[acp] + a malonyl-[acp] ⇌ a cis-delta15-3-oxo-C34:1-[acp] + CO(2) + holo-[acyl-carrier protein]  (intracellular)

84. MNXR64051_i, EC 1.1.1.100
   H(+) + a cis-delta15-3-oxo-C34:1-[acp] + NADPH ⇌ a cis-delta15-3-hydroxyC34:1-[acp] + NADP(+)  (intracellular)
   Genes: MetaCyc_GJP6_1845_MONOMER

85. MNXR24513_i
   H2O + a trans-delta2-cis-delta15-C34:2-[acp] ⇌ a cis-delta15-3-hydroxyC34:1-[acp]  (intracellular)

86. MNXR64043_i, EC 1.1.1.100
   H(+) + a cis-delta21-3-oxo-C40:1-[acp] + NADPH ⇌ a cis-delta21-3-hydroxyC40:1-[acp] + NADP(+)  (intracellular)
   Genes: MetaCyc_GJP6_1845_MONOMER

87. MNXR24502_i
   a cis-delta21-3-hydroxyC40:1-[acp] ⇌ a trans-delta2-cis-delta21-C40:2-[acp] + H2O  (intracellular)

88. MNXR24546_i
   a cis,cis-delta3,21-C40:2-[acp] ⇌ a trans-delta2-cis-delta21-C40:2-[acp]  (intracellular)

89. MNXR64012_i, EC 1.1.1.100
   H(+) + a cis-delta19-3-oxo-C38:1-[acp] + NADPH ⇌ a cis-delta19-3-hydroxyC38:1-[acp] + NADP(+)  (intracellular)
   Genes: MetaCyc_GJP6_1845_MONOMER

90. MNXR24417_i
   a cis-delta19-3-hydroxyC38:1-[acp] ⇌ a trans-delta2-cis-delta19-C38:2-[acp] + H2O  (intracellular)

91. MNXR64015_i, EC 1.3.1.-
   H(+) + NADH(2-) + a trans-delta2-cis-delta19-C38:2-[acp] ⇌ a cis-delta19-C38:1-[acp] + NAD(+)  (intracellular)

92. MNXR64018_i, EC 2.3.1.41
   a cis-delta19-C38:1-[acp] + a malonyl-[acp] ⇌ a cis-delta21-3-oxo-C40:1-[acp] + CO(2) + holo-[acyl-carrier protein]  (intracellular)

93. MNXR37882_i, EC 2.3.1.41
   CO(2) + a 3-oxo-decanoyl-[acp] + holo-[acyl-carrier protein] ⇌ an octanoyl-[acp] + a malonyl-[acp]  (intracellular)

94. MNXR23950_i, EC 1.3.1.9
   H(+) + NADH(2-) + a trans oct-2-enoyl-[acp] ⇌ an octanoyl-[acp] + NAD(+)  (intracellular)

95. MNXR63794_i, EC 2.3.1.41
   H(+) + an octanoyl-[acp] + malonyl-CoA ⇌ CoA + CO(2) + a 3-oxo-decanoyl-[acp]  (intracellular)
   Genes: MetaCyc_GJP6_1213_MONOMER

96. MNXR23871_i, EC 1.1.1.100
   H(+) + NADPH + a 3-oxo-decanoyl-[acp] ⇌ NADP(+) + an (R)-3-hydroxydecanoyl-[acp]  (intracellular)
   Genes: MetaCyc_GJP6_1213_MONOMER or MetaCyc_GJP6_1845_MONOMER

97. MNXR20342_i, EC 4.2.1.59
   H2O + a trans-Δ2-decenoyl-[acp] ⇌ an (R)-3-hydroxydecanoyl-[acp]  (intracellular)
   Genes: MetaCyc_GJP6_1213_MONOMER

98. MNXR64031_i, EC 1.1.1.100
   H(+) + a cis,cis-delta13,25-3-oxo-C44:2-[acp] + NADPH ⇌ a cis,cis-delta13,25-3-hydroxyC44:2-[acp] + NADP(+)  (intracellular)
   Genes: MetaCyc_GJP6_1845_MONOMER

99. MNXR24484_i
   a cis,cis-delta13,25-3-hydroxyC44:2-[acp] ⇌ a trans-delta2-cis,cis-delta13,25-C44:3-[acp] + H2O  (intracellular)

100. MNXR64049_i, EC 1.3.1.-
   H(+) + NADH(2-) + a trans-delta2-cis,cis-delta13,25-C44:3-[acp] ⇌ a cis,cis-delta13,25-C44:2-[acp] + NAD(+)  (intracellular)

101. MNXR64060_i, EC 2.3.1.179
   a cis,cis-delta13,25-C44:2-[acp] + a malonyl-[acp] ⇌ a cis,cis-delta15,27-3-oxo-C46:2-[acp] + CO(2) + holo-[acyl-carrier protein]  (intracellular)

102. MNXR64065_i, EC 1.1.1.100
   H(+) + a cis,cis-delta15,27-3-oxo-C46:2-[acp] + NADPH ⇌ a cis,cis-delta15,27-3-hydroxyC46:2-[acp] + NADP(+)  (intracellular)
   Genes: MetaCyc_GJP6_1845_MONOMER

103. MNXR24548_i
   a cis,cis-delta15,27-3-hydroxyC46:2-[acp] ⇌ a trans-delta2-cis,cis-delta15,27-C46:3-[acp] + H2O  (intracellular)

104. MNXR64072_i, EC 1.3.1.-
   H(+) + NADH(2-) + a trans-delta2-cis,cis-delta15,27-C46:3-[acp] ⇌ a cis,cis-delta15,27-C46:2-[acp] + NAD(+)  (intracellular)

105. MNXR64076_i, EC 2.3.1.179
   a cis,cis-delta15,27-C46:2-[acp] + a malonyl-[acp] ⇌ a cis,cis-delta17,29-3-oxo-C48:2-[acp] + CO(2) + holo-[acyl-carrier protein]  (intracellular)

106. MNXR37881_i, EC 2.3.1.41
   CO(2) + a 3-oxo-octanoyl-[acp] + holo-[acyl-carrier protein] ⇌ a malonyl-[acp] + a hexanoyl-[acp]  (intracellular)

107. MNXR37880_i, EC 2.3.1.41
   CO(2) + a 3-oxo-hexanoyl-[acp] + holo-[acyl-carrier protein] ⇌ a butyryl-[acp] + a malonyl-[acp]  (intracellular)

108. MNXR23948_i, EC 1.3.1.9
   H(+) + NADH(2-) + a crotonyl-[acp] ⇌ a butyryl-[acp] + NAD(+)  (intracellular)

109. MNXR63792_i, EC 2.3.1.41
   H(+) + a butyryl-[acp] + malonyl-CoA ⇌ CoA + CO(2) + a 3-oxo-hexanoyl-[acp]  (intracellular)
   Genes: MetaCyc_GJP6_1213_MONOMER

110. MNXR23864_i, EC 1.1.1.100
   H(+) + NADPH + a 3-oxo-hexanoyl-[acp] ⇌ an (R)-3-hydroxyhexanoyl-[acp] + NADP(+)  (intracellular)
   Genes: MetaCyc_GJP6_1213_MONOMER or MetaCyc_GJP6_1845_MONOMER

111. MNXR23865_i, EC 4.2.1.59
   H2O + a trans hex-2-enoyl-[acp] ⇌ an (R)-3-hydroxyhexanoyl-[acp]  (intracellular)

112. MNXR23892_i, EC 1.1.1.100
   H(+) + a 3-oxo-cis-vaccenoyl-[acp] + NADPH ⇌ a (R)-3-hydroxy-cis-vaccenoyl-[acp] + NADP(+)  (intracellular)
   Genes: MetaCyc_GJP6_1845_MONOMER

113. MNXR23893_i, EC 4.2.1.59
   a (R)-3-hydroxy-cis-vaccenoyl-[acp] ⇌ a cis-vaccen-2-enoyl-[acp] + H2O  (intracellular)

114. MNXR23894_i
   H(+) + a cis-vaccen-2-enoyl-[acp] + NADPH ⇌ a cis-vaccenoyl-[acp] + NADP(+)  (intracellular)

115. MNXR37890_i, EC 3.1.2.14
   H(+) + cis-vaccenate + holo-[acyl-carrier protein] ⇌ a cis-vaccenoyl-[acp] + H2O  (intracellular)

116. MNXR20965_i, EC 1.1.1.100
   H(+) + a 3-oxo-cis-Δ7-tetradecenoyl-[acp] + NADPH ⇌ a 3R-hydroxy cis Δ7-tetradecenoyl-[acp] + NADP(+)  (intracellular)
   Genes: MetaCyc_GJP6_1845_MONOMER

117. MNXR20966_i, EC 4.2.1.59
   a 3R-hydroxy cis Δ7-tetradecenoyl-[acp] ⇌ a trans-Δ3-cis-Δ7-tetradecenoyl-[acp] + H2O  (intracellular)

118. MNXR20967_i, EC 1.3.1.10
   H(+) + a trans-Δ3-cis-Δ7-tetradecenoyl-[acp] + NADPH ⇌ a cis-Δ7-tetradecenoyl-[acp] + NADP(+)  (intracellular)

119. MNXR37316_i, EC 2.3.1.41
   a 3-oxo-cis-Δ9-hexadecenoyl-[acp] + CO(2) + holo-[acyl-carrier protein] ⇌ a cis-Δ7-tetradecenoyl-[acp] + a malonyl-[acp]  (intracellular)

120. MNXR37884_i, EC 2.3.1.41
   CO(2) + a 3-oxo-myristoyl-[acp] + holo-[acyl-carrier protein] ⇌ a dodecanoyl-[acp] + a malonyl-[acp]  (intracellular)
   Genes: MetaCyc_GJP6_1213_MONOMER

121. MNXR64071_i, EC 2.3.1.179
   a malonyl-[acp] + a cis,cis-delta19-37-C56:2-[acp] ⇌ a cis,cis-delta21,39-3-oxo-C58:2-[acp] + CO(2) + holo-[acyl-carrier protein]  (intracellular)

122. MNXR64074_i, EC 1.1.1.100
   H(+) + a cis,cis-delta21,39-3-oxo-C58:2-[acp] + NADPH ⇌ a cis,cis-delta21,39-3-hydroxyC58:2-[acp] + NADP(+)  (intracellular)
   Genes: MetaCyc_GJP6_1845_MONOMER

123. MNXR24560_i
   a cis,cis-delta21,39-3-hydroxyC58:2-[acp] ⇌ a trans-delta2-cis,cis-delta21,39-C58:3-[acp] + H2O  (intracellular)

124. MNXR64077_i, EC 1.3.1.-
   H(+) + NADH(2-) + a trans-delta2-cis,cis-delta21,39-C58:3-[acp] ⇌ a cis,cis-delta21,39-C58:2-[acp] + NAD(+)  (intracellular)

125. MNXR24504_i, EC 2.1.1.-
   a cis-delta21-39-hydroxy-40-methyl-C59:1-[acp] ⇌ a cis,cis-delta21,39-C58:2-[acp]  (intracellular)

126. MNXR23949_i, EC 1.3.1.9
   H(+) + NADH(2-) + a trans hex-2-enoyl-[acp] ⇌ a hexanoyl-[acp] + NAD(+)  (intracellular)

127. MNXR23866_i, EC 1.3.1.39
   H(+) + NADPH + a trans hex-2-enoyl-[acp] ⇌ NADP(+) + a hexanoyl-[acp]  (intracellular)
   Genes: MetaCyc_GJP6_1213_MONOMER

128. MNXR63793_i, EC 2.3.1.41
   H(+) + a hexanoyl-[acp] + malonyl-CoA ⇌ CoA + CO(2) + a 3-oxo-octanoyl-[acp]  (intracellular)
   Genes: MetaCyc_GJP6_1213_MONOMER

129. MNXR23868_i, EC 1.1.1.100
   H(+) + NADPH + a 3-oxo-octanoyl-[acp] ⇌ a (R)-3-hydroxyoctanoyl-[acp] + NADP(+)  (intracellular)
   Genes: MetaCyc_GJP6_1213_MONOMER or MetaCyc_GJP6_1845_MONOMER

130. MNXR20007_i, EC 4.2.1.59
   H2O + a trans oct-2-enoyl-[acp] ⇌ a (R)-3-hydroxyoctanoyl-[acp]  (intracellular)
   Genes: MetaCyc_GJP6_1213_MONOMER

131. MNXR64085_i, EC 1.1.1.100
   H(+) + a cis,cis-delta11,29-3-oxo-C48:2-[acp] + NADPH ⇌ a cis,cis-delta11,29-3-hydroxy C48:2-[acp] + NADP(+)  (intracellular)
   Genes: MetaCyc_GJP6_1845_MONOMER

132. MNXR24584_i
   a cis,cis-delta11,29-3-hydroxy C48:2-[acp] ⇌ a trans-delta2-cis,cis-delta11,29-C48:3-[acp] + H2O  (intracellular)

133. MNXR64089_i, EC 1.3.1.-
   H(+) + NADH(2-) + a trans-delta2-cis,cis-delta11,29-C48:3-[acp] ⇌ a cis,cis-delta11,29-C48:2-[acp] + NAD(+)  (intracellular)

134. MNXR64010_i, EC 2.3.1.179
   a cis,cis-delta11,29-C48:2-[acp] + a malonyl-[acp] ⇌ a cis,cis-delta13,31-3-oxo-C50:2-[acp] + CO(2) + holo-[acyl-carrier protein]  (intracellular)

135. MNXR64011_i, EC 1.1.1.100
   H(+) + a cis,cis-delta13,31-3-oxo-C50:2-[acp] + NADPH ⇌ a cis,cis-delta13,31-3-hydroxy C50:2-[acp] + NADP(+)  (intracellular)
   Genes: MetaCyc_GJP6_1845_MONOMER

136. MNXR24416_i
   a cis,cis-delta13,31-3-hydroxy C50:2-[acp] ⇌ a trans-delta2-cis,cis-delta13,31-C50:3-[acp] + H2O  (intracellular)

137. MNXR64014_i, EC 1.3.1.-
   H(+) + NADH(2-) + a trans-delta2-cis,cis-delta13,31-C50:3-[acp] ⇌ a cis,cis-delta13,31-C50:2-[acp] + NAD(+)  (intracellular)

138. MNXR64016_i, EC 2.3.1.179
   a cis,cis-delta13,31-C50:2-[acp] + a malonyl-[acp] ⇌ a cis,cis-delta15,33-3-oxo-C52:2-[acp] + CO(2) + holo-[acyl-carrier protein]  (intracellular)

139. MNXR64017_i, EC 1.1.1.100
   H(+) + a cis,cis-delta15,33-3-oxo-C52:2-[acp] + NADPH ⇌ a cis,cis-delta15,33-3-hydroxy C52:2-[acp] + NADP(+)  (intracellular)
   Genes: MetaCyc_GJP6_1845_MONOMER

140. MNXR24427_i
   a cis,cis-delta15,33-3-hydroxy C52:2-[acp] ⇌ a trans-delta2-cis,cis-delta15,33-C52:3-[acp] + H2O  (intracellular)

141. MNXR64019_i, EC 1.3.1.-
   H(+) + NADH(2-) + a trans-delta2-cis,cis-delta15,33-C52:3-[acp] ⇌ a cis,cis-delta15,33-C52:2-[acp] + NAD(+)  (intracellular)

142. MNXR64090_i, EC 2.3.1.179
   a cis,cis-delta15,33-C52:2-[acp] + a malonyl-[acp] ⇌ a cis,cis-delta17,35-3-oxo-C54:2-[acp] + CO(2) + holo-[acyl-carrier protein]  (intracellular)

143. MNXR64025_i, EC 1.1.1.100
   H(+) + a cis,cis-delta17,35-3-oxo-C54:2-[acp] + NADPH ⇌ a cis,cis-delta17,35-3-hydroxyC54:2-[acp] + NADP(+)  (intracellular)
   Genes: MetaCyc_GJP6_1845_MONOMER

144. MNXR24463_i
   a cis,cis-delta17,35-3-hydroxyC54:2-[acp] ⇌ a trans-delta2-cis,cis-delta17,35-C54:3-[acp] + H2O  (intracellular)

145. MNXR64041_i, EC 1.3.1.-
   H(+) + NADH(2-) + a trans-delta2-cis,cis-delta17,35-C54:3-[acp] ⇌ a cis,cis-delta17,35-C54:2-[acp] + NAD(+)  (intracellular)

146. MNXR64055_i, EC 2.3.1.179
   a cis,cis-delta17,35-C54:2-[acp] + a malonyl-[acp] ⇌ a cis,cis-delta19,37-3-oxo-C56:2-[acp] + CO(2) + holo-[acyl-carrier protein]  (intracellular)

147. MNXR64059_i, EC 1.1.1.100
   H(+) + a cis,cis-delta19,37-3-oxo-C56:2-[acp] + NADPH ⇌ a cis,cis-delta19,37-3-hydroxy-C56:2-[acp] + NADP(+)  (intracellular)
   Genes: MetaCyc_GJP6_1845_MONOMER

148. MNXR24528_i
   a cis,cis-delta19,37-3-hydroxy-C56:2-[acp] ⇌ a trans-delta2-cis,cis-delta19,37-C56:3-[acp] + H2O  (intracellular)

149. MNXR64064_i, EC 1.3.1.-
   H(+) + NADH(2-) + a trans-delta2-cis,cis-delta19,37-C56:3-[acp] ⇌ NAD(+) + a cis,cis-delta19-37-C56:2-[acp]  (intracellular)

150. MNXR24468_i, EC 2.1.1.-
   a cis-delta19-37-hydroxy-38-methyl-C57:1-[acp] ⇌ a cis,cis-delta19-37-C56:2-[acp]  (intracellular)

151. MNXR20330_i, EC 1.3.1.9
   H(+) + NADH(2-) + a trans-2-enoyl-[acyl-carrier protein] ⇌ a 2,3,4-saturated fatty acyl-[acp] + NAD(+)  (intracellular)

152. MNXR20331_i, EC 1.3.1.10
   H(+) + a trans-2-enoyl-[acyl-carrier protein] + NADPH ⇌ NADP(+) + a 2,3,4-saturated fatty acyl-[acp]  (intracellular)
   Genes: MetaCyc_GJP6_1213_MONOMER

153. MNXR36837_i, EC 2.3.1.41
   CO(2) + a 3-oxoacyl-[acp] + holo-[acyl-carrier protein] ⇌ a 2,3,4-saturated fatty acyl-[acp] + a malonyl-[acp]  (intracellular)
   Genes: MetaCyc_GJP6_1213_MONOMER or MetaCyc_GJP6_1689_MONOMER or MetaCyc_GJP6_1690_MONOMER

154. MNXR37831_i
   3 H2O + isobutyryl-CoA + 2 a malonyl-[acp] ⇌ CoA + 4 dioxygen + 8-methylnonenoate + 2 holo-[acyl-carrier protein]  (intracellular)
   Genes: MetaCyc_GJP6_1213_MONOMER

155. MNXR37414_i, EC 2.3.1.47
   H(+) + a pimelyl-[acp] + L-alanine zwitterion ⇌ 8-amino-7-oxononanoic acid zwitterion + CO(2) + holo-[acyl-carrier protein]  (intracellular)
   Genes: MetaCyc_GJP6_1239_MONOMER

156. MNXR38028_i, EC 6.2.1.-
   a trans-keto-meroacyl-AMP + ADP + phosphate + holo-[acyl-carrier protein] ⇌ a trans-keto-C61-meroacyl-[acp] + ATP  (intracellular)

157. MNXR24509_i, EC 2.1.1.-
   a trans-keto-C61-meroacyl-[acp] ⇌ a trans-delta20-39-hydroxy-40-methyl-C60:1-[acp]  (intracellular)

158. MNXR24508_i, EC 2.1.1.-
   a cis-delta21-39-hydroxy-40-methyl-C59:1-[acp] ⇌ a trans-delta20-39-hydroxy-40-methyl-C60:1-[acp]  (intracellular)

159. MNXR38027_i, EC 6.2.1.-
   a cis-keto-meroacyl-AMP + ADP + phosphate + holo-[acyl-carrier protein] ⇌ a cis-keto-C60-meroacyl-[acp] + ATP  (intracellular)

160. MNXR24507_i, EC 2.1.1.-
   a cis-keto-C60-meroacyl-[acp] ⇌ a cis-delta21-39-hydroxy-40-methyl-C59:1-[acp]  (intracellular)

161. MNXR38026_i, EC 6.2.1.-
   a trans-methoxy-meroacyl-AMP + ADP + phosphate + holo-[acyl-carrier protein] ⇌ a trans-methoxy-C60-meroacyl-[acp] + ATP  (intracellular)

162. MNXR24497_i, EC 2.1.1.-
   a trans-methoxy-C60-meroacyl-[acp] ⇌ a trans-delta18-37-hydroxy-38-methyl-C58:1-[acp]  (intracellular)

163. MNXR24495_i, EC 2.1.1.-
   a cis-delta19-37-hydroxy-38-methyl-C57:1-[acp] ⇌ a trans-delta18-37-hydroxy-38-methyl-C58:1-[acp]  (intracellular)

164. MNXR38025_i, EC 6.2.1.-
   a cis-methoxy-meroacyl-AMP + ADP + phosphate + holo-[acyl-carrier protein] ⇌ a cis-methoxy-C59-meroacyl-[acp] + ATP  (intracellular)

165. MNXR24469_i, EC 2.1.1.-
   a cis-methoxy-C59-meroacyl-[acp] ⇌ a cis-delta19-37-hydroxy-38-methyl-C57:1-[acp]  (intracellular)

166. MNXR38023_i, EC 6.2.1.-
   an α-meroacyl-AMP + ADP + phosphate + holo-[acyl-carrier protein] ⇌ a C52-α-meroacyl-[acp] + ATP  (intracellular)

167. MNXR64082_i, EC 2.3.1.179
   a cis,cis-delta11,29-3-oxo-C48:2-[acp] + CO(2) + holo-[acyl-carrier protein] ⇌ a cis,cis-delta9,27-C46:2-[acp] + a malonyl-[acp]  (intracellular)

168. MNXR64078_i, EC 1.3.1.-
   H(+) + NADH(2-) + a trans-delta2-cis,cis-delta9,27-C46:3-[acp] ⇌ a cis,cis-delta9,27-C46:2-[acp] + NAD(+)  (intracellular)

169. RXN-13872
   NAD(+) ⇌ cyclic ADP-ribose: C15H20N5O13P2 + nicotinamide  (intracellular)

170. RXN-13873
   cyclic ADP-ribose: C15H20N5O13P2 + H2O ⇌ ADP-D-ribose + H(+)  (intracellular)